One subsystem of LF_bin_16_pep (JianfengLiu1/Biohydrogen_GEMs_iMeta), a genome-scale metabolic model of an organism or community that the file does not name: 4 reactions and 2 genes.
The model file names no subsystems; reactions are grouped by the subsystem or pathway that their identifiers have in BiGG, VMH, KEGG or MetaCyc, so a group may be only a fragment of its pathway.

1. Adenylate kinase (d form)
   DAMP + DATP <-> 2 DADP  (cytosol)
   Genes: LF_bin_16_GM001457

2. ADPglucose diphosphatase, EC 3.6.1.13, 3.6.1.21, 3.6.1.9
   ADPglucose + H2O -> AMP + D-Glucose 1-phosphate + 2 H+  (cytosol)

3. Adenylate kinase
   CTP + DCMP <-> CDP + DCDP  (cytosol)

4. Sulfate adenylyltransferase, EC 2.7.7.4
   ATP + H+ + Sulfate -> Adenosine 5'-phosphosulfate + Diphosphate  (cytosol)
   Genes: LF_bin_16_GM000967

Genes: LF_bin_16_GM001457, LF_bin_16_GM000967

Subsystem: Nucleotides